Citrate cycle (TCA cycle) in Streptococcus sanguinis (strain SK36)
Subsystem of Path2Models BMID000000140226, a genome-scale metabolic model of Streptococcus sanguinis (strain SK36). It holds 21 reactions and 24 genes.
The model assigns no subsystems; reactions are grouped by the KEGG pathway of their KEGG reaction, so a group may be only a fragment of its pathway. Arrows are two-way because the pipeline did not curate directions.

1. oxalosuccinate carboxy-lyase (2-oxoglutarate-forming), EC 1.1.1.41, 1.1.1.42, 4.1.1.-
   H(+) + oxalatosuccinate(3-) <-> CO(2) + 2-oxoglutarate  (intracellular)
   Genes: SSA_0704 or MetaCyc_GHEN_711_MONOMER

2. Isocitrate:NAD+ oxidoreductase (decarboxylating), EC 1.1.1.286, 1.1.1.41
   NAD(+) + isocitrate(3-) <-> NADH(2-) + CO(2) + 2-oxoglutarate  (intracellular)
   Genes: SSA_0704

3. 2-oxoglutarate:ferredoxin oxidoreductase (decarboxylating), EC 1.2.7.3
   2 H(+) + CO(2) + 2 reduced ferredoxin + succinyl-CoA(5-) <-> CoA + 2 oxidized ferredoxin + 2-oxoglutarate  (intracellular)
   Genes: SSA_1137 or SSA_1174

4. R00621, EC 1.2.4.2
   2 H(+) + 2-oxoglutarate + Thiamine diphosphate <-> CO(2) + 3-Carboxy-1-hydroxypropyl-ThPP  (intracellular)
   Genes: SSA_1137 or SSA_1174

5. R03316, EC 1.2.4.2
   [Dihydrolipoyllysine-residue succinyltransferase] S-succinyldihydrolipoyllysine + Thiamine diphosphate <-> 3-Carboxy-1-hydroxypropyl-ThPP + Enzyme N6-(lipoyl)lysine  (intracellular)
   Genes: SSA_1137 or SSA_1174

6. R03270, EC 1.2.4.1
   H(+) + [Dihydrolipoyllysine-residue acetyltransferase] S-acetyldihydrolipoyllysine + Thiamine diphosphate <-> 2-Hydroxyethyl-ThPP + Enzyme N6-(lipoyl)lysine  (intracellular)
   Genes: SSA_1138 or SSA_1139 or SSA_1176 or SSA_1178 or SSA_1137 or SSA_1140 or SSA_1174 or SSA_1175

7. pyruvate:thiamin diphosphate acetaldehydetransferase (decarboxylating), EC 1.2.4.1, 2.2.1.6, 4.1.1.1
   H(+) + H(+) + pyruvate + Thiamine diphosphate <-> CO(2) + 2-Hydroxyethyl-ThPP  (intracellular)
   Genes: SSA_1138 or SSA_1139 or SSA_1176 or SSA_1178 or SSA_1969 or SSA_1970 or SSA_1137 or SSA_1140 or SSA_1174 or SSA_1175 or MetaCyc_GHEN_1121_MONOMER or MetaCyc_GHEN_1120_MONOMER or MetaCyc_GHEN_1155_MONOMER or MetaCyc_GHEN_1156_MONOMER

8. pyruvate:ferredoxin 2-oxidoreductase (CoA-acetylating), EC 1.2.7.-, 1.2.7.1
   H(+) + CO(2) + reduced ferredoxin + acetyl-CoA(4-) <-> CoA + oxidized ferredoxin + pyruvate  (intracellular)
   Genes: SSA_0285 or SSA_0342 or SSA_1137 or SSA_1138 or SSA_1139 or SSA_1140 or SSA_1174 or SSA_1175 or SSA_1176 or SSA_1178

9. ATP:oxaloacetate carboxy-lyase (transphosphorylating;phosphoenolpyruvate-forming), EC 4.1.1.49
   CO(2) + ADP + phosphoenolpyruvate <-> ATP + oxaloacetate  (intracellular)
   Genes: SSA_1521

10. acetyl-CoA:oxaloacetate C-acetyltransferase (thioester-hydrolysing), EC 2.3.3.1, 2.3.3.3, 4.1.3.7
   H2O + acetyl-CoA(4-) + oxaloacetate <-> H(+) + CoA + citrate  (intracellular)
   Genes: SSA_0703 or MetaCyc_GHEN_710_MONOMER

11. citrate hydro-lyase (cis-aconitate-forming), EC 4.2.1.3, 4.2.1.4
   H2O + cis-aconitate(3-) <-> citrate  (intracellular)
   Genes: SSA_0702 or MetaCyc_GHEN_709_MONOMER

12. acetyl-CoA:oxaloacetate C-acetyltransferase [(pro-S)-carboxymethyl-forming, ADP-phosphorylating], EC 2.3.3.8, 4.1.3.6
   CoA + citrate + ATP <-> acetyl-CoA(4-) + oxaloacetate + ADP + phosphate  (intracellular)
   Genes: SSA_0703

13. acetyl-CoA:enzyme N6-(dihydrolipoyl)lysine S-acetyltransferase, EC 2.3.1.12
   dihydrolipoylprotein + acetyl-CoA(4-) <-> CoA + [Dihydrolipoyllysine-residue acetyltransferase] S-acetyldihydrolipoyllysine  (intracellular)
   Genes: SSA_1140 or SSA_1175 or SSA_1137 or SSA_1138 or SSA_1139 or SSA_1174 or SSA_1176 or SSA_1178

14. GTP:oxaloacetate carboxy-lyase (adding GTP;phosphoenolpyruvate-forming), EC 4.1.1.32
   H(+) + oxaloacetate + GTP <-> CO(2) + GDP(2-) + phosphoenolpyruvate  (intracellular)
   Genes: SSA_1521

15. ITP:oxaloacetate carboxy-lyase (adding ITP; phosphoenolpyruvate-forming), EC 4.1.1.32, 4.1.1.49
   H(+) + CO(2) + phosphoenolpyruvate + IDP <-> ITP(3-) + oxaloacetate  (intracellular)
   Genes: SSA_1521

16. (S)-malate:NAD+ oxidoreductase, EC 1.1.1.299, 1.1.1.37, 1.1.1.38
   H(+) + NADH(2-) + oxaloacetate <-> NAD(+) + (S)-malate  (intracellular)
   Genes: MetaCyc_GHEN_1198_MONOMER

17. (S)-malate hydro-lyase (fumarate-forming), EC 4.2.1.2
   H2O + fumarate(2-) <-> (S)-malate  (intracellular)

18. enzyme N6-(dihydrolipoyl)lysine:NAD+ oxidoreductase, EC 1.8.1.4
   H(+) + NADH(2-) + Enzyme N6-(lipoyl)lysine <-> dihydrolipoylprotein + NAD(+)  (intracellular)
   Genes: SSA_1137 or SSA_1174 or SSA_1138 or SSA_1139 or SSA_1140 or SSA_1175 or SSA_1176 or SSA_1178

19. succinyl-CoA:enzyme N6-(dihydrolipoyl)lysine S-succinyltransferase, EC 2.3.1.61
   dihydrolipoylprotein + succinyl-CoA(5-) <-> CoA + [Dihydrolipoyllysine-residue succinyltransferase] S-succinyldihydrolipoyllysine  (intracellular)
   Genes: SSA_1137 or SSA_1174

20. Isocitrate:NADP+ oxidoreductase, EC 1.1.1.42
   H(+) + oxalatosuccinate(3-) + NADPH <-> NADP(+) + isocitrate(3-)  (intracellular)
   Genes: SSA_0704

21. isocitrate hydro-lyase (cis-aconitate-forming), EC 4.2.1.3
   H2O + cis-aconitate(3-) <-> isocitrate(3-)  (intracellular)
   Genes: SSA_0702

Genes: SSA_1138, SSA_1139, SSA_1176, SSA_1178, SSA_1969, SSA_1970, SSA_1137, SSA_1140, SSA_1174, SSA_1175, MetaCyc_GHEN_1121_MONOMER, MetaCyc_GHEN_1120_MONOMER, MetaCyc_GHEN_1155_MONOMER, MetaCyc_GHEN_1156_MONOMER, SSA_0704, MetaCyc_GHEN_711_MONOMER, SSA_0702, MetaCyc_GHEN_709_MONOMER, SSA_0703, MetaCyc_GHEN_710_MONOMER, SSA_0285, SSA_0342, SSA_1521, MetaCyc_GHEN_1198_MONOMER